One subsystem of 70255.15 (emmamglass/ProbioticsAndWomensHealth), a genome-scale metabolic model of Staphylococcus condimenti: 4 reactions and 4 genes.
The model file names no subsystems; reactions are grouped by the subsystem or pathway that their identifiers have in BiGG, VMH, KEGG or MetaCyc, so a group may be only a fragment of its pathway.
Gene identifiers with a prefix, such as mdu:MDUV_00200, appear to be sequence matches in KEGG and can belong to other species.

1. 2,5-Diaminohexanoate:NAD+ oxidoreductase (deaminating), EC 1.4.1.12
   2,5-Diaminohexanoate + H2O + NAD <-> 2-Amino-5-oxohexanoate + NH3 + NADH + H+  (cytosol)
   Genes: mdu:MDUV_00200

2. 2,5-Diaminohexanoate:NADP+ oxidoreductase (deaminating), EC 1.4.1.12
   NADP + H2O + 2,5-Diaminohexanoate <-> NADPH + NH3 + H+ + 2-Amino-5-oxohexanoate  (cytosol)
   Genes: mdu:MDUV_00200

3. D-Lysine:2-oxocarboxylate aminotransferase, EC 2.6.1.21
   D-Lysine + 2-Oxo acid <-> 2-Oxo-6-aminocaproate + D-Amino acid  (cytosol)
   Genes: scv:A4G25_00740

4. glutarate-semialdehyde:NAD+ oxidoreductase, EC 1.2.1.20
   5-Oxopentanoate + H2O + NAD <-> Glutarate + NADH + 2 H+  (cytosol)
   Genes: scv:A4G25_08350 or scv:A4G25_08410

Genes: mdu:MDUV_00200, scv:A4G25_00740, scv:A4G25_08350, scv:A4G25_08410

Subsystem: Lysine degradation